ecModel (SysBioChalmers/EnzymeConstrained_humanModels): Transport (part 83 of 114)
Organism: Homo sapiens
21726 reactions and 2353 genes.
The model file names no subsystems; reactions are grouped by the subsystem or pathway that their identifiers have in BiGG, VMH, KEGG or MetaCyc, so a group may be only a fragment of its pathway.

reaction | equation | compartment | EC | gene rule | PMID
PCHOLN224_HSPLA2No4: Formation of 1-Docosatetraenoylglycerophosphocholine (Delta 7, 10, 13, 16), Sn1-Lpc (22:4) by Phospholipase A2 (No4) | 1.32749e-08 prot_P39877 [extracellular] + pmet_PCHOLN224_HSPLA2 [cytosol] -> H+ [cytosol] + R Total 2 Position [cytosol] + 1-Docosatetraenoylglycerophosphocholine (Delta 7, 10, 13, 16), Sn1-Lpc (22:4) [cytosol] | several | - | PLA2G5 | -
PCHOLN224_HSPLA2No5: Formation of 1-Docosatetraenoylglycerophosphocholine (Delta 7, 10, 13, 16), Sn1-Lpc (22:4) by Phospholipase A2 (No5) | 1.32749e-08 prot_Q9BZM2 [extracellular] + pmet_PCHOLN224_HSPLA2 [cytosol] -> H+ [cytosol] + R Total 2 Position [cytosol] + 1-Docosatetraenoylglycerophosphocholine (Delta 7, 10, 13, 16), Sn1-Lpc (22:4) [cytosol] | several | - | PLA2G2F | -
PCHOLN224_HSPLA2No6: Formation of 1-Docosatetraenoylglycerophosphocholine (Delta 7, 10, 13, 16), Sn1-Lpc (22:4) by Phospholipase A2 (No6) | 1.32749e-08 prot_O60733 [extracellular] + pmet_PCHOLN224_HSPLA2 [cytosol] -> H+ [cytosol] + R Total 2 Position [cytosol] + 1-Docosatetraenoylglycerophosphocholine (Delta 7, 10, 13, 16), Sn1-Lpc (22:4) [cytosol] | several | - | PLA2G6 | -
PCHOLN224_HSPLA2No7: Formation of 1-Docosatetraenoylglycerophosphocholine (Delta 7, 10, 13, 16), Sn1-Lpc (22:4) by Phospholipase A2 (No7) | 1.32749e-08 prot_Q3MJ16 [extracellular] + pmet_PCHOLN224_HSPLA2 [cytosol] -> H+ [cytosol] + R Total 2 Position [cytosol] + 1-Docosatetraenoylglycerophosphocholine (Delta 7, 10, 13, 16), Sn1-Lpc (22:4) [cytosol] | several | - | PLA2G4E | -
PCHOLN224_HSPLA2No8: Formation of 1-Docosatetraenoylglycerophosphocholine (Delta 7, 10, 13, 16), Sn1-Lpc (22:4) by Phospholipase A2 (No8) | 1.32749e-08 prot_P14555 [extracellular] + pmet_PCHOLN224_HSPLA2 [cytosol] -> H+ [cytosol] + R Total 2 Position [cytosol] + 1-Docosatetraenoylglycerophosphocholine (Delta 7, 10, 13, 16), Sn1-Lpc (22:4) [cytosol] | several | - | PLA2G2A | -
PCHOLN224_HSPLA2No9: Formation of 1-Docosatetraenoylglycerophosphocholine (Delta 7, 10, 13, 16), Sn1-Lpc (22:4) by Phospholipase A2 (No9) | 1.32749e-08 prot_P0C869 [extracellular] + pmet_PCHOLN224_HSPLA2 [cytosol] -> H+ [cytosol] + R Total 2 Position [cytosol] + 1-Docosatetraenoylglycerophosphocholine (Delta 7, 10, 13, 16), Sn1-Lpc (22:4) [cytosol] | several | - | PLA2G4B | -
PCHOLN225_HSPLA2No1: Formation of 1-Docosapentenoylglycerophosphocholine (Delta 7, 10, 13, 16, 19), Sn1-Lpc (22:5)-W3 by Phospholipase A2 (No1) | 1.32749e-08 prot_Q9NZ20 [extracellular] + pmet_PCHOLN225_HSPLA2 [cytosol] -> H+ [cytosol] + R Total 2 Position [cytosol] + 1-Docosapentenoylglycerophosphocholine (Delta 7, 10, 13, 16, 19), Sn1-Lpc (22:5)-W3 [cytosol] | several | - | PLA2G3 | -
PCHOLN225_HSPLA2No2: Formation of 1-Docosapentenoylglycerophosphocholine (Delta 7, 10, 13, 16, 19), Sn1-Lpc (22:5)-W3 by Phospholipase A2 (No2) | 1.32749e-08 prot_P47712 [extracellular] + pmet_PCHOLN225_HSPLA2 [cytosol] -> H+ [cytosol] + R Total 2 Position [cytosol] + 1-Docosapentenoylglycerophosphocholine (Delta 7, 10, 13, 16, 19), Sn1-Lpc (22:5)-W3 [cytosol] | several | - | PLA2G4A | -
PCHOLN225_HSPLA2No3: Formation of 1-Docosapentenoylglycerophosphocholine (Delta 7, 10, 13, 16, 19), Sn1-Lpc (22:5)-W3 by Phospholipase A2 (No3) | 1.32749e-08 prot_Q9BZM1 [extracellular] + pmet_PCHOLN225_HSPLA2 [cytosol] -> H+ [cytosol] + R Total 2 Position [cytosol] + 1-Docosapentenoylglycerophosphocholine (Delta 7, 10, 13, 16, 19), Sn1-Lpc (22:5)-W3 [cytosol] | several | - | PLA2G12A | -
PCHOLN225_HSPLA2No4: Formation of 1-Docosapentenoylglycerophosphocholine (Delta 7, 10, 13, 16, 19), Sn1-Lpc (22:5)-W3 by Phospholipase A2 (No4) | 1.32749e-08 prot_P39877 [extracellular] + pmet_PCHOLN225_HSPLA2 [cytosol] -> H+ [cytosol] + R Total 2 Position [cytosol] + 1-Docosapentenoylglycerophosphocholine (Delta 7, 10, 13, 16, 19), Sn1-Lpc (22:5)-W3 [cytosol] | several | - | PLA2G5 | -
PCHOLN225_HSPLA2No5: Formation of 1-Docosapentenoylglycerophosphocholine (Delta 7, 10, 13, 16, 19), Sn1-Lpc (22:5)-W3 by Phospholipase A2 (No5) | 1.32749e-08 prot_Q9BZM2 [extracellular] + pmet_PCHOLN225_HSPLA2 [cytosol] -> H+ [cytosol] + R Total 2 Position [cytosol] + 1-Docosapentenoylglycerophosphocholine (Delta 7, 10, 13, 16, 19), Sn1-Lpc (22:5)-W3 [cytosol] | several | - | PLA2G2F | -
PCHOLN225_HSPLA2No6: Formation of 1-Docosapentenoylglycerophosphocholine (Delta 7, 10, 13, 16, 19), Sn1-Lpc (22:5)-W3 by Phospholipase A2 (No6) | 1.32749e-08 prot_O60733 [extracellular] + pmet_PCHOLN225_HSPLA2 [cytosol] -> H+ [cytosol] + R Total 2 Position [cytosol] + 1-Docosapentenoylglycerophosphocholine (Delta 7, 10, 13, 16, 19), Sn1-Lpc (22:5)-W3 [cytosol] | several | - | PLA2G6 | -
PCHOLN225_HSPLA2No7: Formation of 1-Docosapentenoylglycerophosphocholine (Delta 7, 10, 13, 16, 19), Sn1-Lpc (22:5)-W3 by Phospholipase A2 (No7) | 1.32749e-08 prot_Q3MJ16 [extracellular] + pmet_PCHOLN225_HSPLA2 [cytosol] -> H+ [cytosol] + R Total 2 Position [cytosol] + 1-Docosapentenoylglycerophosphocholine (Delta 7, 10, 13, 16, 19), Sn1-Lpc (22:5)-W3 [cytosol] | several | - | PLA2G4E | -
PCHOLN225_HSPLA2No8: Formation of 1-Docosapentenoylglycerophosphocholine (Delta 7, 10, 13, 16, 19), Sn1-Lpc (22:5)-W3 by Phospholipase A2 (No8) | 1.32749e-08 prot_P14555 [extracellular] + pmet_PCHOLN225_HSPLA2 [cytosol] -> H+ [cytosol] + R Total 2 Position [cytosol] + 1-Docosapentenoylglycerophosphocholine (Delta 7, 10, 13, 16, 19), Sn1-Lpc (22:5)-W3 [cytosol] | several | - | PLA2G2A | -
PCHOLN225_HSPLA2No9: Formation of 1-Docosapentenoylglycerophosphocholine (Delta 7, 10, 13, 16, 19), Sn1-Lpc (22:5)-W3 by Phospholipase A2 (No9) | 1.32749e-08 prot_P0C869 [extracellular] + pmet_PCHOLN225_HSPLA2 [cytosol] -> H+ [cytosol] + R Total 2 Position [cytosol] + 1-Docosapentenoylglycerophosphocholine (Delta 7, 10, 13, 16, 19), Sn1-Lpc (22:5)-W3 [cytosol] | several | - | PLA2G4B | -
PCHOLN2254_HSPLA2No1: Formation of 1-Docosapentenoylglycerophosphocholine (Delta 4, 7, 10, 13, 16), Sn1-Lpc (22:5)-W6 by Phospholipase A2 (No1) | 1.32749e-08 prot_Q9NZ20 [extracellular] + pmet_PCHOLN2254_HSPLA2 [cytosol] -> H+ [cytosol] + R Total 2 Position [cytosol] + 1-Docosapentenoylglycerophosphocholine (Delta 4, 7, 10, 13, 16), Sn1-Lpc (22:5)-W6 [cytosol] | several | - | PLA2G3 | -
PCHOLN2254_HSPLA2No2: Formation of 1-Docosapentenoylglycerophosphocholine (Delta 4, 7, 10, 13, 16), Sn1-Lpc (22:5)-W6 by Phospholipase A2 (No2) | 1.32749e-08 prot_P47712 [extracellular] + pmet_PCHOLN2254_HSPLA2 [cytosol] -> H+ [cytosol] + R Total 2 Position [cytosol] + 1-Docosapentenoylglycerophosphocholine (Delta 4, 7, 10, 13, 16), Sn1-Lpc (22:5)-W6 [cytosol] | several | - | PLA2G4A | -
PCHOLN2254_HSPLA2No3: Formation of 1-Docosapentenoylglycerophosphocholine (Delta 4, 7, 10, 13, 16), Sn1-Lpc (22:5)-W6 by Phospholipase A2 (No3) | 1.32749e-08 prot_Q9BZM1 [extracellular] + pmet_PCHOLN2254_HSPLA2 [cytosol] -> H+ [cytosol] + R Total 2 Position [cytosol] + 1-Docosapentenoylglycerophosphocholine (Delta 4, 7, 10, 13, 16), Sn1-Lpc (22:5)-W6 [cytosol] | several | - | PLA2G12A | -
PCHOLN2254_HSPLA2No4: Formation of 1-Docosapentenoylglycerophosphocholine (Delta 4, 7, 10, 13, 16), Sn1-Lpc (22:5)-W6 by Phospholipase A2 (No4) | 1.32749e-08 prot_P39877 [extracellular] + pmet_PCHOLN2254_HSPLA2 [cytosol] -> H+ [cytosol] + R Total 2 Position [cytosol] + 1-Docosapentenoylglycerophosphocholine (Delta 4, 7, 10, 13, 16), Sn1-Lpc (22:5)-W6 [cytosol] | several | - | PLA2G5 | -
PCHOLN2254_HSPLA2No5: Formation of 1-Docosapentenoylglycerophosphocholine (Delta 4, 7, 10, 13, 16), Sn1-Lpc (22:5)-W6 by Phospholipase A2 (No5) | 1.32749e-08 prot_Q9BZM2 [extracellular] + pmet_PCHOLN2254_HSPLA2 [cytosol] -> H+ [cytosol] + R Total 2 Position [cytosol] + 1-Docosapentenoylglycerophosphocholine (Delta 4, 7, 10, 13, 16), Sn1-Lpc (22:5)-W6 [cytosol] | several | - | PLA2G2F | -
PCHOLN2254_HSPLA2No6: Formation of 1-Docosapentenoylglycerophosphocholine (Delta 4, 7, 10, 13, 16), Sn1-Lpc (22:5)-W6 by Phospholipase A2 (No6) | 1.32749e-08 prot_O60733 [extracellular] + pmet_PCHOLN2254_HSPLA2 [cytosol] -> H+ [cytosol] + R Total 2 Position [cytosol] + 1-Docosapentenoylglycerophosphocholine (Delta 4, 7, 10, 13, 16), Sn1-Lpc (22:5)-W6 [cytosol] | several | - | PLA2G6 | -
PCHOLN2254_HSPLA2No7: Formation of 1-Docosapentenoylglycerophosphocholine (Delta 4, 7, 10, 13, 16), Sn1-Lpc (22:5)-W6 by Phospholipase A2 (No7) | 1.32749e-08 prot_Q3MJ16 [extracellular] + pmet_PCHOLN2254_HSPLA2 [cytosol] -> H+ [cytosol] + R Total 2 Position [cytosol] + 1-Docosapentenoylglycerophosphocholine (Delta 4, 7, 10, 13, 16), Sn1-Lpc (22:5)-W6 [cytosol] | several | - | PLA2G4E | -
PCHOLN2254_HSPLA2No8: Formation of 1-Docosapentenoylglycerophosphocholine (Delta 4, 7, 10, 13, 16), Sn1-Lpc (22:5)-W6 by Phospholipase A2 (No8) | 1.32749e-08 prot_P14555 [extracellular] + pmet_PCHOLN2254_HSPLA2 [cytosol] -> H+ [cytosol] + R Total 2 Position [cytosol] + 1-Docosapentenoylglycerophosphocholine (Delta 4, 7, 10, 13, 16), Sn1-Lpc (22:5)-W6 [cytosol] | several | - | PLA2G2A | -
PCHOLN2254_HSPLA2No9: Formation of 1-Docosapentenoylglycerophosphocholine (Delta 4, 7, 10, 13, 16), Sn1-Lpc (22:5)-W6 by Phospholipase A2 (No9) | 1.32749e-08 prot_P0C869 [extracellular] + pmet_PCHOLN2254_HSPLA2 [cytosol] -> H+ [cytosol] + R Total 2 Position [cytosol] + 1-Docosapentenoylglycerophosphocholine (Delta 4, 7, 10, 13, 16), Sn1-Lpc (22:5)-W6 [cytosol] | several | - | PLA2G4B | -
PCHOLN226_HSPLA2No1: Formation of 1-Docosahexenoylglycerophosphocholine (Delta 4, 7, 10, 13, 16, 19), Sn1-Lpc (22:6) by Phospholipase A2 (No1) | 1.32749e-08 prot_Q9NZ20 [extracellular] + pmet_PCHOLN226_HSPLA2 [cytosol] -> H+ [cytosol] + R Total 2 Position [cytosol] + 1-Docosahexenoylglycerophosphocholine (Delta 4, 7, 10, 13, 16, 19), Sn1-Lpc (22:6) [cytosol] | several | - | PLA2G3 | -
PCHOLN226_HSPLA2No2: Formation of 1-Docosahexenoylglycerophosphocholine (Delta 4, 7, 10, 13, 16, 19), Sn1-Lpc (22:6) by Phospholipase A2 (No2) | 1.32749e-08 prot_P47712 [extracellular] + pmet_PCHOLN226_HSPLA2 [cytosol] -> H+ [cytosol] + R Total 2 Position [cytosol] + 1-Docosahexenoylglycerophosphocholine (Delta 4, 7, 10, 13, 16, 19), Sn1-Lpc (22:6) [cytosol] | several | - | PLA2G4A | -
PCHOLN226_HSPLA2No3: Formation of 1-Docosahexenoylglycerophosphocholine (Delta 4, 7, 10, 13, 16, 19), Sn1-Lpc (22:6) by Phospholipase A2 (No3) | 1.32749e-08 prot_Q9BZM1 [extracellular] + pmet_PCHOLN226_HSPLA2 [cytosol] -> H+ [cytosol] + R Total 2 Position [cytosol] + 1-Docosahexenoylglycerophosphocholine (Delta 4, 7, 10, 13, 16, 19), Sn1-Lpc (22:6) [cytosol] | several | - | PLA2G12A | -
PCHOLN226_HSPLA2No4: Formation of 1-Docosahexenoylglycerophosphocholine (Delta 4, 7, 10, 13, 16, 19), Sn1-Lpc (22:6) by Phospholipase A2 (No4) | 1.32749e-08 prot_P39877 [extracellular] + pmet_PCHOLN226_HSPLA2 [cytosol] -> H+ [cytosol] + R Total 2 Position [cytosol] + 1-Docosahexenoylglycerophosphocholine (Delta 4, 7, 10, 13, 16, 19), Sn1-Lpc (22:6) [cytosol] | several | - | PLA2G5 | -
PCHOLN226_HSPLA2No5: Formation of 1-Docosahexenoylglycerophosphocholine (Delta 4, 7, 10, 13, 16, 19), Sn1-Lpc (22:6) by Phospholipase A2 (No5) | 1.32749e-08 prot_Q9BZM2 [extracellular] + pmet_PCHOLN226_HSPLA2 [cytosol] -> H+ [cytosol] + R Total 2 Position [cytosol] + 1-Docosahexenoylglycerophosphocholine (Delta 4, 7, 10, 13, 16, 19), Sn1-Lpc (22:6) [cytosol] | several | - | PLA2G2F | -
PCHOLN226_HSPLA2No6: Formation of 1-Docosahexenoylglycerophosphocholine (Delta 4, 7, 10, 13, 16, 19), Sn1-Lpc (22:6) by Phospholipase A2 (No6) | 1.32749e-08 prot_O60733 [extracellular] + pmet_PCHOLN226_HSPLA2 [cytosol] -> H+ [cytosol] + R Total 2 Position [cytosol] + 1-Docosahexenoylglycerophosphocholine (Delta 4, 7, 10, 13, 16, 19), Sn1-Lpc (22:6) [cytosol] | several | - | PLA2G6 | -
PCHOLN226_HSPLA2No7: Formation of 1-Docosahexenoylglycerophosphocholine (Delta 4, 7, 10, 13, 16, 19), Sn1-Lpc (22:6) by Phospholipase A2 (No7) | 1.32749e-08 prot_Q3MJ16 [extracellular] + pmet_PCHOLN226_HSPLA2 [cytosol] -> H+ [cytosol] + R Total 2 Position [cytosol] + 1-Docosahexenoylglycerophosphocholine (Delta 4, 7, 10, 13, 16, 19), Sn1-Lpc (22:6) [cytosol] | several | - | PLA2G4E | -
PCHOLN226_HSPLA2No8: Formation of 1-Docosahexenoylglycerophosphocholine (Delta 4, 7, 10, 13, 16, 19), Sn1-Lpc (22:6) by Phospholipase A2 (No8) | 1.32749e-08 prot_P14555 [extracellular] + pmet_PCHOLN226_HSPLA2 [cytosol] -> H+ [cytosol] + R Total 2 Position [cytosol] + 1-Docosahexenoylglycerophosphocholine (Delta 4, 7, 10, 13, 16, 19), Sn1-Lpc (22:6) [cytosol] | several | - | PLA2G2A | -
PCHOLN226_HSPLA2No9: Formation of 1-Docosahexenoylglycerophosphocholine (Delta 4, 7, 10, 13, 16, 19), Sn1-Lpc (22:6) by Phospholipase A2 (No9) | 1.32749e-08 prot_P0C869 [extracellular] + pmet_PCHOLN226_HSPLA2 [cytosol] -> H+ [cytosol] + R Total 2 Position [cytosol] + 1-Docosahexenoylglycerophosphocholine (Delta 4, 7, 10, 13, 16, 19), Sn1-Lpc (22:6) [cytosol] | several | - | PLA2G4B | -
PEAR_HSPLA2No1: Formation of 1-Arachidonoyl-Sn-Glycero-3-Phosphoethanolamine by Phospholipase A2 (No1) | 1.32749e-08 prot_Q9NZ20 [extracellular] + pmet_PEAR_HSPLA2 [cytosol] -> H+ [cytosol] + R Total 2 Position [cytosol] + 1-Arachidonoyl-Sn-Glycero-3-Phosphoethanolamine [cytosol] | several | - | PLA2G3 | -
PEAR_HSPLA2No2: Formation of 1-Arachidonoyl-Sn-Glycero-3-Phosphoethanolamine by Phospholipase A2 (No2) | 1.32749e-08 prot_P47712 [extracellular] + pmet_PEAR_HSPLA2 [cytosol] -> H+ [cytosol] + R Total 2 Position [cytosol] + 1-Arachidonoyl-Sn-Glycero-3-Phosphoethanolamine [cytosol] | several | - | PLA2G4A | -
PEAR_HSPLA2No3: Formation of 1-Arachidonoyl-Sn-Glycero-3-Phosphoethanolamine by Phospholipase A2 (No3) | 1.32749e-08 prot_Q9BZM1 [extracellular] + pmet_PEAR_HSPLA2 [cytosol] -> H+ [cytosol] + R Total 2 Position [cytosol] + 1-Arachidonoyl-Sn-Glycero-3-Phosphoethanolamine [cytosol] | several | - | PLA2G12A | -
PEAR_HSPLA2No4: Formation of 1-Arachidonoyl-Sn-Glycero-3-Phosphoethanolamine by Phospholipase A2 (No4) | 1.32749e-08 prot_P39877 [extracellular] + pmet_PEAR_HSPLA2 [cytosol] -> H+ [cytosol] + R Total 2 Position [cytosol] + 1-Arachidonoyl-Sn-Glycero-3-Phosphoethanolamine [cytosol] | several | - | PLA2G5 | -
PEAR_HSPLA2No5: Formation of 1-Arachidonoyl-Sn-Glycero-3-Phosphoethanolamine by Phospholipase A2 (No5) | 1.32749e-08 prot_Q9BZM2 [extracellular] + pmet_PEAR_HSPLA2 [cytosol] -> H+ [cytosol] + R Total 2 Position [cytosol] + 1-Arachidonoyl-Sn-Glycero-3-Phosphoethanolamine [cytosol] | several | - | PLA2G2F | -
PEAR_HSPLA2No6: Formation of 1-Arachidonoyl-Sn-Glycero-3-Phosphoethanolamine by Phospholipase A2 (No6) | 1.32749e-08 prot_O60733 [extracellular] + pmet_PEAR_HSPLA2 [cytosol] -> H+ [cytosol] + R Total 2 Position [cytosol] + 1-Arachidonoyl-Sn-Glycero-3-Phosphoethanolamine [cytosol] | several | - | PLA2G6 | -
PEAR_HSPLA2No7: Formation of 1-Arachidonoyl-Sn-Glycero-3-Phosphoethanolamine by Phospholipase A2 (No7) | 1.32749e-08 prot_Q3MJ16 [extracellular] + pmet_PEAR_HSPLA2 [cytosol] -> H+ [cytosol] + R Total 2 Position [cytosol] + 1-Arachidonoyl-Sn-Glycero-3-Phosphoethanolamine [cytosol] | several | - | PLA2G4E | -
PEAR_HSPLA2No8: Formation of 1-Arachidonoyl-Sn-Glycero-3-Phosphoethanolamine by Phospholipase A2 (No8) | 1.32749e-08 prot_P14555 [extracellular] + pmet_PEAR_HSPLA2 [cytosol] -> H+ [cytosol] + R Total 2 Position [cytosol] + 1-Arachidonoyl-Sn-Glycero-3-Phosphoethanolamine [cytosol] | several | - | PLA2G2A | -
PEAR_HSPLA2No9: Formation of 1-Arachidonoyl-Sn-Glycero-3-Phosphoethanolamine by Phospholipase A2 (No9) | 1.32749e-08 prot_P0C869 [extracellular] + pmet_PEAR_HSPLA2 [cytosol] -> H+ [cytosol] + R Total 2 Position [cytosol] + 1-Arachidonoyl-Sn-Glycero-3-Phosphoethanolamine [cytosol] | several | - | PLA2G4B | -
PE203_HSPLA2No1: Formation of 1-Eicosatrienoylglycerophosphoethanolamine (Delta 11, 14, 17), Lpe (20:3) by Phospholipase A2 (No1) | 1.32749e-08 prot_Q9NZ20 [extracellular] + pmet_PE203_HSPLA2 [cytosol] -> H+ [cytosol] + R Total 2 Position [cytosol] + 1-Eicosatrienoylglycerophosphoethanolamine (Delta 11, 14, 17), Lpe (20:3) [cytosol] | several | - | PLA2G3 | -
PE203_HSPLA2No2: Formation of 1-Eicosatrienoylglycerophosphoethanolamine (Delta 11, 14, 17), Lpe (20:3) by Phospholipase A2 (No2) | 1.32749e-08 prot_P47712 [extracellular] + pmet_PE203_HSPLA2 [cytosol] -> H+ [cytosol] + R Total 2 Position [cytosol] + 1-Eicosatrienoylglycerophosphoethanolamine (Delta 11, 14, 17), Lpe (20:3) [cytosol] | several | - | PLA2G4A | -
PE203_HSPLA2No3: Formation of 1-Eicosatrienoylglycerophosphoethanolamine (Delta 11, 14, 17), Lpe (20:3) by Phospholipase A2 (No3) | 1.32749e-08 prot_Q9BZM1 [extracellular] + pmet_PE203_HSPLA2 [cytosol] -> H+ [cytosol] + R Total 2 Position [cytosol] + 1-Eicosatrienoylglycerophosphoethanolamine (Delta 11, 14, 17), Lpe (20:3) [cytosol] | several | - | PLA2G12A | -
PE203_HSPLA2No4: Formation of 1-Eicosatrienoylglycerophosphoethanolamine (Delta 11, 14, 17), Lpe (20:3) by Phospholipase A2 (No4) | 1.32749e-08 prot_P39877 [extracellular] + pmet_PE203_HSPLA2 [cytosol] -> H+ [cytosol] + R Total 2 Position [cytosol] + 1-Eicosatrienoylglycerophosphoethanolamine (Delta 11, 14, 17), Lpe (20:3) [cytosol] | several | - | PLA2G5 | -
PE203_HSPLA2No5: Formation of 1-Eicosatrienoylglycerophosphoethanolamine (Delta 11, 14, 17), Lpe (20:3) by Phospholipase A2 (No5) | 1.32749e-08 prot_Q9BZM2 [extracellular] + pmet_PE203_HSPLA2 [cytosol] -> H+ [cytosol] + R Total 2 Position [cytosol] + 1-Eicosatrienoylglycerophosphoethanolamine (Delta 11, 14, 17), Lpe (20:3) [cytosol] | several | - | PLA2G2F | -
PE203_HSPLA2No6: Formation of 1-Eicosatrienoylglycerophosphoethanolamine (Delta 11, 14, 17), Lpe (20:3) by Phospholipase A2 (No6) | 1.32749e-08 prot_O60733 [extracellular] + pmet_PE203_HSPLA2 [cytosol] -> H+ [cytosol] + R Total 2 Position [cytosol] + 1-Eicosatrienoylglycerophosphoethanolamine (Delta 11, 14, 17), Lpe (20:3) [cytosol] | several | - | PLA2G6 | -
PE203_HSPLA2No7: Formation of 1-Eicosatrienoylglycerophosphoethanolamine (Delta 11, 14, 17), Lpe (20:3) by Phospholipase A2 (No7) | 1.32749e-08 prot_Q3MJ16 [extracellular] + pmet_PE203_HSPLA2 [cytosol] -> H+ [cytosol] + R Total 2 Position [cytosol] + 1-Eicosatrienoylglycerophosphoethanolamine (Delta 11, 14, 17), Lpe (20:3) [cytosol] | several | - | PLA2G4E | -
PE203_HSPLA2No8: Formation of 1-Eicosatrienoylglycerophosphoethanolamine (Delta 11, 14, 17), Lpe (20:3) by Phospholipase A2 (No8) | 1.32749e-08 prot_P14555 [extracellular] + pmet_PE203_HSPLA2 [cytosol] -> H+ [cytosol] + R Total 2 Position [cytosol] + 1-Eicosatrienoylglycerophosphoethanolamine (Delta 11, 14, 17), Lpe (20:3) [cytosol] | several | - | PLA2G2A | -
PE203_HSPLA2No9: Formation of 1-Eicosatrienoylglycerophosphoethanolamine (Delta 11, 14, 17), Lpe (20:3) by Phospholipase A2 (No9) | 1.32749e-08 prot_P0C869 [extracellular] + pmet_PE203_HSPLA2 [cytosol] -> H+ [cytosol] + R Total 2 Position [cytosol] + 1-Eicosatrienoylglycerophosphoethanolamine (Delta 11, 14, 17), Lpe (20:3) [cytosol] | several | - | PLA2G4B | -
PE226_HSPLA2No1: Formation of 1-Docosahexenoylglyceroethanolamine (Delta 4, 7, 10, 13, 16, 19), Lpe (22:6) by Phospholipase A2 (No1) | 1.32749e-08 prot_Q9NZ20 [extracellular] + pmet_PE226_HSPLA2 [cytosol] -> H+ [cytosol] + R Total 2 Position [cytosol] + 1-Docosahexenoylglyceroethanolamine (Delta 4, 7, 10, 13, 16, 19), Lpe (22:6) [cytosol] | several | - | PLA2G3 | -
PE226_HSPLA2No2: Formation of 1-Docosahexenoylglyceroethanolamine (Delta 4, 7, 10, 13, 16, 19), Lpe (22:6) by Phospholipase A2 (No2) | 1.32749e-08 prot_P47712 [extracellular] + pmet_PE226_HSPLA2 [cytosol] -> H+ [cytosol] + R Total 2 Position [cytosol] + 1-Docosahexenoylglyceroethanolamine (Delta 4, 7, 10, 13, 16, 19), Lpe (22:6) [cytosol] | several | - | PLA2G4A | -
PE226_HSPLA2No3: Formation of 1-Docosahexenoylglyceroethanolamine (Delta 4, 7, 10, 13, 16, 19), Lpe (22:6) by Phospholipase A2 (No3) | 1.32749e-08 prot_Q9BZM1 [extracellular] + pmet_PE226_HSPLA2 [cytosol] -> H+ [cytosol] + R Total 2 Position [cytosol] + 1-Docosahexenoylglyceroethanolamine (Delta 4, 7, 10, 13, 16, 19), Lpe (22:6) [cytosol] | several | - | PLA2G12A | -
PE226_HSPLA2No4: Formation of 1-Docosahexenoylglyceroethanolamine (Delta 4, 7, 10, 13, 16, 19), Lpe (22:6) by Phospholipase A2 (No4) | 1.32749e-08 prot_P39877 [extracellular] + pmet_PE226_HSPLA2 [cytosol] -> H+ [cytosol] + R Total 2 Position [cytosol] + 1-Docosahexenoylglyceroethanolamine (Delta 4, 7, 10, 13, 16, 19), Lpe (22:6) [cytosol] | several | - | PLA2G5 | -
PE226_HSPLA2No5: Formation of 1-Docosahexenoylglyceroethanolamine (Delta 4, 7, 10, 13, 16, 19), Lpe (22:6) by Phospholipase A2 (No5) | 1.32749e-08 prot_Q9BZM2 [extracellular] + pmet_PE226_HSPLA2 [cytosol] -> H+ [cytosol] + R Total 2 Position [cytosol] + 1-Docosahexenoylglyceroethanolamine (Delta 4, 7, 10, 13, 16, 19), Lpe (22:6) [cytosol] | several | - | PLA2G2F | -
PE226_HSPLA2No6: Formation of 1-Docosahexenoylglyceroethanolamine (Delta 4, 7, 10, 13, 16, 19), Lpe (22:6) by Phospholipase A2 (No6) | 1.32749e-08 prot_O60733 [extracellular] + pmet_PE226_HSPLA2 [cytosol] -> H+ [cytosol] + R Total 2 Position [cytosol] + 1-Docosahexenoylglyceroethanolamine (Delta 4, 7, 10, 13, 16, 19), Lpe (22:6) [cytosol] | several | - | PLA2G6 | -
PE226_HSPLA2No7: Formation of 1-Docosahexenoylglyceroethanolamine (Delta 4, 7, 10, 13, 16, 19), Lpe (22:6) by Phospholipase A2 (No7) | 1.32749e-08 prot_Q3MJ16 [extracellular] + pmet_PE226_HSPLA2 [cytosol] -> H+ [cytosol] + R Total 2 Position [cytosol] + 1-Docosahexenoylglyceroethanolamine (Delta 4, 7, 10, 13, 16, 19), Lpe (22:6) [cytosol] | several | - | PLA2G4E | -
PE226_HSPLA2No8: Formation of 1-Docosahexenoylglyceroethanolamine (Delta 4, 7, 10, 13, 16, 19), Lpe (22:6) by Phospholipase A2 (No8) | 1.32749e-08 prot_P14555 [extracellular] + pmet_PE226_HSPLA2 [cytosol] -> H+ [cytosol] + R Total 2 Position [cytosol] + 1-Docosahexenoylglyceroethanolamine (Delta 4, 7, 10, 13, 16, 19), Lpe (22:6) [cytosol] | several | - | PLA2G2A | -
PE226_HSPLA2No9: Formation of 1-Docosahexenoylglyceroethanolamine (Delta 4, 7, 10, 13, 16, 19), Lpe (22:6) by Phospholipase A2 (No9) | 1.32749e-08 prot_P0C869 [extracellular] + pmet_PE226_HSPLA2 [cytosol] -> H+ [cytosol] + R Total 2 Position [cytosol] + 1-Docosahexenoylglyceroethanolamine (Delta 4, 7, 10, 13, 16, 19), Lpe (22:6) [cytosol] | several | - | PLA2G4B | -
PE224_HSPLA2No1: Formation of 1-Docosatetraenoyglycerophosphoethanolamine (22:4, Delta 7, 10, 13, 16) by Phospholipase A2 (No1) | 1.32749e-08 prot_Q9NZ20 [extracellular] + pmet_PE224_HSPLA2 [cytosol] -> H+ [cytosol] + R Total 2 Position [cytosol] + 1-Docosatetraenoyglycerophosphoethanolamine (22:4, Delta 7, 10, 13, 16) [cytosol] | several | - | PLA2G3 | -
PE224_HSPLA2No2: Formation of 1-Docosatetraenoyglycerophosphoethanolamine (22:4, Delta 7, 10, 13, 16) by Phospholipase A2 (No2) | 1.32749e-08 prot_P47712 [extracellular] + pmet_PE224_HSPLA2 [cytosol] -> H+ [cytosol] + R Total 2 Position [cytosol] + 1-Docosatetraenoyglycerophosphoethanolamine (22:4, Delta 7, 10, 13, 16) [cytosol] | several | - | PLA2G4A | -
PE224_HSPLA2No3: Formation of 1-Docosatetraenoyglycerophosphoethanolamine (22:4, Delta 7, 10, 13, 16) by Phospholipase A2 (No3) | 1.32749e-08 prot_Q9BZM1 [extracellular] + pmet_PE224_HSPLA2 [cytosol] -> H+ [cytosol] + R Total 2 Position [cytosol] + 1-Docosatetraenoyglycerophosphoethanolamine (22:4, Delta 7, 10, 13, 16) [cytosol] | several | - | PLA2G12A | -
PE224_HSPLA2No4: Formation of 1-Docosatetraenoyglycerophosphoethanolamine (22:4, Delta 7, 10, 13, 16) by Phospholipase A2 (No4) | 1.32749e-08 prot_P39877 [extracellular] + pmet_PE224_HSPLA2 [cytosol] -> H+ [cytosol] + R Total 2 Position [cytosol] + 1-Docosatetraenoyglycerophosphoethanolamine (22:4, Delta 7, 10, 13, 16) [cytosol] | several | - | PLA2G5 | -
PE224_HSPLA2No5: Formation of 1-Docosatetraenoyglycerophosphoethanolamine (22:4, Delta 7, 10, 13, 16) by Phospholipase A2 (No5) | 1.32749e-08 prot_Q9BZM2 [extracellular] + pmet_PE224_HSPLA2 [cytosol] -> H+ [cytosol] + R Total 2 Position [cytosol] + 1-Docosatetraenoyglycerophosphoethanolamine (22:4, Delta 7, 10, 13, 16) [cytosol] | several | - | PLA2G2F | -
PE224_HSPLA2No6: Formation of 1-Docosatetraenoyglycerophosphoethanolamine (22:4, Delta 7, 10, 13, 16) by Phospholipase A2 (No6) | 1.32749e-08 prot_O60733 [extracellular] + pmet_PE224_HSPLA2 [cytosol] -> H+ [cytosol] + R Total 2 Position [cytosol] + 1-Docosatetraenoyglycerophosphoethanolamine (22:4, Delta 7, 10, 13, 16) [cytosol] | several | - | PLA2G6 | -
PE224_HSPLA2No7: Formation of 1-Docosatetraenoyglycerophosphoethanolamine (22:4, Delta 7, 10, 13, 16) by Phospholipase A2 (No7) | 1.32749e-08 prot_Q3MJ16 [extracellular] + pmet_PE224_HSPLA2 [cytosol] -> H+ [cytosol] + R Total 2 Position [cytosol] + 1-Docosatetraenoyglycerophosphoethanolamine (22:4, Delta 7, 10, 13, 16) [cytosol] | several | - | PLA2G4E | -
PE224_HSPLA2No8: Formation of 1-Docosatetraenoyglycerophosphoethanolamine (22:4, Delta 7, 10, 13, 16) by Phospholipase A2 (No8) | 1.32749e-08 prot_P14555 [extracellular] + pmet_PE224_HSPLA2 [cytosol] -> H+ [cytosol] + R Total 2 Position [cytosol] + 1-Docosatetraenoyglycerophosphoethanolamine (22:4, Delta 7, 10, 13, 16) [cytosol] | several | - | PLA2G2A | -
PE224_HSPLA2No9: Formation of 1-Docosatetraenoyglycerophosphoethanolamine (22:4, Delta 7, 10, 13, 16) by Phospholipase A2 (No9) | 1.32749e-08 prot_P0C869 [extracellular] + pmet_PE224_HSPLA2 [cytosol] -> H+ [cytosol] + R Total 2 Position [cytosol] + 1-Docosatetraenoyglycerophosphoethanolamine (22:4, Delta 7, 10, 13, 16) [cytosol] | several | - | PLA2G4B | -
PEDH203_HSPLA2No1: Formation of 1-Dihomo-Linolenoylglycerophosphoethanolamine (20:3, Delta 8, 11, 14) by Phospholipase A2 (No1) | 1.32749e-08 prot_Q9NZ20 [extracellular] + pmet_PEDH203_HSPLA2 [cytosol] -> H+ [cytosol] + R Total 2 Position [cytosol] + 1-Dihomo-Linolenoylglycerophosphoethanolamine (20:3, Delta 8, 11, 14) [cytosol] | several | - | PLA2G3 | -
PEDH203_HSPLA2No2: Formation of 1-Dihomo-Linolenoylglycerophosphoethanolamine (20:3, Delta 8, 11, 14) by Phospholipase A2 (No2) | 1.32749e-08 prot_P47712 [extracellular] + pmet_PEDH203_HSPLA2 [cytosol] -> H+ [cytosol] + R Total 2 Position [cytosol] + 1-Dihomo-Linolenoylglycerophosphoethanolamine (20:3, Delta 8, 11, 14) [cytosol] | several | - | PLA2G4A | -
PEDH203_HSPLA2No3: Formation of 1-Dihomo-Linolenoylglycerophosphoethanolamine (20:3, Delta 8, 11, 14) by Phospholipase A2 (No3) | 1.32749e-08 prot_Q9BZM1 [extracellular] + pmet_PEDH203_HSPLA2 [cytosol] -> H+ [cytosol] + R Total 2 Position [cytosol] + 1-Dihomo-Linolenoylglycerophosphoethanolamine (20:3, Delta 8, 11, 14) [cytosol] | several | - | PLA2G12A | -
PEDH203_HSPLA2No4: Formation of 1-Dihomo-Linolenoylglycerophosphoethanolamine (20:3, Delta 8, 11, 14) by Phospholipase A2 (No4) | 1.32749e-08 prot_P39877 [extracellular] + pmet_PEDH203_HSPLA2 [cytosol] -> H+ [cytosol] + R Total 2 Position [cytosol] + 1-Dihomo-Linolenoylglycerophosphoethanolamine (20:3, Delta 8, 11, 14) [cytosol] | several | - | PLA2G5 | -
PEDH203_HSPLA2No5: Formation of 1-Dihomo-Linolenoylglycerophosphoethanolamine (20:3, Delta 8, 11, 14) by Phospholipase A2 (No5) | 1.32749e-08 prot_Q9BZM2 [extracellular] + pmet_PEDH203_HSPLA2 [cytosol] -> H+ [cytosol] + R Total 2 Position [cytosol] + 1-Dihomo-Linolenoylglycerophosphoethanolamine (20:3, Delta 8, 11, 14) [cytosol] | several | - | PLA2G2F | -
PEDH203_HSPLA2No6: Formation of 1-Dihomo-Linolenoylglycerophosphoethanolamine (20:3, Delta 8, 11, 14) by Phospholipase A2 (No6) | 1.32749e-08 prot_O60733 [extracellular] + pmet_PEDH203_HSPLA2 [cytosol] -> H+ [cytosol] + R Total 2 Position [cytosol] + 1-Dihomo-Linolenoylglycerophosphoethanolamine (20:3, Delta 8, 11, 14) [cytosol] | several | - | PLA2G6 | -
PEDH203_HSPLA2No7: Formation of 1-Dihomo-Linolenoylglycerophosphoethanolamine (20:3, Delta 8, 11, 14) by Phospholipase A2 (No7) | 1.32749e-08 prot_Q3MJ16 [extracellular] + pmet_PEDH203_HSPLA2 [cytosol] -> H+ [cytosol] + R Total 2 Position [cytosol] + 1-Dihomo-Linolenoylglycerophosphoethanolamine (20:3, Delta 8, 11, 14) [cytosol] | several | - | PLA2G4E | -
PEDH203_HSPLA2No8: Formation of 1-Dihomo-Linolenoylglycerophosphoethanolamine (20:3, Delta 8, 11, 14) by Phospholipase A2 (No8) | 1.32749e-08 prot_P14555 [extracellular] + pmet_PEDH203_HSPLA2 [cytosol] -> H+ [cytosol] + R Total 2 Position [cytosol] + 1-Dihomo-Linolenoylglycerophosphoethanolamine (20:3, Delta 8, 11, 14) [cytosol] | several | - | PLA2G2A | -
PEDH203_HSPLA2No9: Formation of 1-Dihomo-Linolenoylglycerophosphoethanolamine (20:3, Delta 8, 11, 14) by Phospholipase A2 (No9) | 1.32749e-08 prot_P0C869 [extracellular] + pmet_PEDH203_HSPLA2 [cytosol] -> H+ [cytosol] + R Total 2 Position [cytosol] + 1-Dihomo-Linolenoylglycerophosphoethanolamine (20:3, Delta 8, 11, 14) [cytosol] | several | - | PLA2G4B | -
PEDH12_HSPLA2No1: Formation of 1-Didecanoylglycerophosphoethanolamine (C12:0 Pe) by Phospholipase A2 (No1) | 1.32749e-08 prot_Q9NZ20 [extracellular] + pmet_PEDH12_HSPLA2 [cytosol] -> H+ [cytosol] + R Total 2 Position [cytosol] + 1-Didecanoylglycerophosphoethanolamine (C12:0 Pe) [cytosol] | several | - | PLA2G3 | -
PEDH12_HSPLA2No2: Formation of 1-Didecanoylglycerophosphoethanolamine (C12:0 Pe) by Phospholipase A2 (No2) | 1.32749e-08 prot_P47712 [extracellular] + pmet_PEDH12_HSPLA2 [cytosol] -> H+ [cytosol] + R Total 2 Position [cytosol] + 1-Didecanoylglycerophosphoethanolamine (C12:0 Pe) [cytosol] | several | - | PLA2G4A | -
PEDH12_HSPLA2No3: Formation of 1-Didecanoylglycerophosphoethanolamine (C12:0 Pe) by Phospholipase A2 (No3) | 1.32749e-08 prot_Q9BZM1 [extracellular] + pmet_PEDH12_HSPLA2 [cytosol] -> H+ [cytosol] + R Total 2 Position [cytosol] + 1-Didecanoylglycerophosphoethanolamine (C12:0 Pe) [cytosol] | several | - | PLA2G12A | -
PEDH12_HSPLA2No4: Formation of 1-Didecanoylglycerophosphoethanolamine (C12:0 Pe) by Phospholipase A2 (No4) | 1.32749e-08 prot_P39877 [extracellular] + pmet_PEDH12_HSPLA2 [cytosol] -> H+ [cytosol] + R Total 2 Position [cytosol] + 1-Didecanoylglycerophosphoethanolamine (C12:0 Pe) [cytosol] | several | - | PLA2G5 | -
PEDH12_HSPLA2No5: Formation of 1-Didecanoylglycerophosphoethanolamine (C12:0 Pe) by Phospholipase A2 (No5) | 1.32749e-08 prot_Q9BZM2 [extracellular] + pmet_PEDH12_HSPLA2 [cytosol] -> H+ [cytosol] + R Total 2 Position [cytosol] + 1-Didecanoylglycerophosphoethanolamine (C12:0 Pe) [cytosol] | several | - | PLA2G2F | -
PEDH12_HSPLA2No6: Formation of 1-Didecanoylglycerophosphoethanolamine (C12:0 Pe) by Phospholipase A2 (No6) | 1.32749e-08 prot_O60733 [extracellular] + pmet_PEDH12_HSPLA2 [cytosol] -> H+ [cytosol] + R Total 2 Position [cytosol] + 1-Didecanoylglycerophosphoethanolamine (C12:0 Pe) [cytosol] | several | - | PLA2G6 | -
PEDH12_HSPLA2No7: Formation of 1-Didecanoylglycerophosphoethanolamine (C12:0 Pe) by Phospholipase A2 (No7) | 1.32749e-08 prot_Q3MJ16 [extracellular] + pmet_PEDH12_HSPLA2 [cytosol] -> H+ [cytosol] + R Total 2 Position [cytosol] + 1-Didecanoylglycerophosphoethanolamine (C12:0 Pe) [cytosol] | several | - | PLA2G4E | -
PEDH12_HSPLA2No8: Formation of 1-Didecanoylglycerophosphoethanolamine (C12:0 Pe) by Phospholipase A2 (No8) | 1.32749e-08 prot_P14555 [extracellular] + pmet_PEDH12_HSPLA2 [cytosol] -> H+ [cytosol] + R Total 2 Position [cytosol] + 1-Didecanoylglycerophosphoethanolamine (C12:0 Pe) [cytosol] | several | - | PLA2G2A | -
PEDH12_HSPLA2No9: Formation of 1-Didecanoylglycerophosphoethanolamine (C12:0 Pe) by Phospholipase A2 (No9) | 1.32749e-08 prot_P0C869 [extracellular] + pmet_PEDH12_HSPLA2 [cytosol] -> H+ [cytosol] + R Total 2 Position [cytosol] + 1-Didecanoylglycerophosphoethanolamine (C12:0 Pe) [cytosol] | several | - | PLA2G4B | -
PEDH14_HSPLA2No1: Formation of 1-Myristoylglycerophosphoethanolamine (C14:0 Pe) by Phospholipase A2 (No1) | 1.32749e-08 prot_Q9NZ20 [extracellular] + pmet_PEDH14_HSPLA2 [cytosol] -> H+ [cytosol] + R Total 2 Position [cytosol] + 1-Myristoylglycerophosphoethanolamine (C14:0 Pe) [cytosol] | several | - | PLA2G3 | -
PEDH14_HSPLA2No2: Formation of 1-Myristoylglycerophosphoethanolamine (C14:0 Pe) by Phospholipase A2 (No2) | 1.32749e-08 prot_P47712 [extracellular] + pmet_PEDH14_HSPLA2 [cytosol] -> H+ [cytosol] + R Total 2 Position [cytosol] + 1-Myristoylglycerophosphoethanolamine (C14:0 Pe) [cytosol] | several | - | PLA2G4A | -
PEDH14_HSPLA2No3: Formation of 1-Myristoylglycerophosphoethanolamine (C14:0 Pe) by Phospholipase A2 (No3) | 1.32749e-08 prot_Q9BZM1 [extracellular] + pmet_PEDH14_HSPLA2 [cytosol] -> H+ [cytosol] + R Total 2 Position [cytosol] + 1-Myristoylglycerophosphoethanolamine (C14:0 Pe) [cytosol] | several | - | PLA2G12A | -
PEDH14_HSPLA2No4: Formation of 1-Myristoylglycerophosphoethanolamine (C14:0 Pe) by Phospholipase A2 (No4) | 1.32749e-08 prot_P39877 [extracellular] + pmet_PEDH14_HSPLA2 [cytosol] -> H+ [cytosol] + R Total 2 Position [cytosol] + 1-Myristoylglycerophosphoethanolamine (C14:0 Pe) [cytosol] | several | - | PLA2G5 | -
PEDH14_HSPLA2No5: Formation of 1-Myristoylglycerophosphoethanolamine (C14:0 Pe) by Phospholipase A2 (No5) | 1.32749e-08 prot_Q9BZM2 [extracellular] + pmet_PEDH14_HSPLA2 [cytosol] -> H+ [cytosol] + R Total 2 Position [cytosol] + 1-Myristoylglycerophosphoethanolamine (C14:0 Pe) [cytosol] | several | - | PLA2G2F | -
PEDH14_HSPLA2No6: Formation of 1-Myristoylglycerophosphoethanolamine (C14:0 Pe) by Phospholipase A2 (No6) | 1.32749e-08 prot_O60733 [extracellular] + pmet_PEDH14_HSPLA2 [cytosol] -> H+ [cytosol] + R Total 2 Position [cytosol] + 1-Myristoylglycerophosphoethanolamine (C14:0 Pe) [cytosol] | several | - | PLA2G6 | -
PEDH14_HSPLA2No7: Formation of 1-Myristoylglycerophosphoethanolamine (C14:0 Pe) by Phospholipase A2 (No7) | 1.32749e-08 prot_Q3MJ16 [extracellular] + pmet_PEDH14_HSPLA2 [cytosol] -> H+ [cytosol] + R Total 2 Position [cytosol] + 1-Myristoylglycerophosphoethanolamine (C14:0 Pe) [cytosol] | several | - | PLA2G4E | -
PEDH14_HSPLA2No8: Formation of 1-Myristoylglycerophosphoethanolamine (C14:0 Pe) by Phospholipase A2 (No8) | 1.32749e-08 prot_P14555 [extracellular] + pmet_PEDH14_HSPLA2 [cytosol] -> H+ [cytosol] + R Total 2 Position [cytosol] + 1-Myristoylglycerophosphoethanolamine (C14:0 Pe) [cytosol] | several | - | PLA2G2A | -
PEDH14_HSPLA2No9: Formation of 1-Myristoylglycerophosphoethanolamine (C14:0 Pe) by Phospholipase A2 (No9) | 1.32749e-08 prot_P0C869 [extracellular] + pmet_PEDH14_HSPLA2 [cytosol] -> H+ [cytosol] + R Total 2 Position [cytosol] + 1-Myristoylglycerophosphoethanolamine (C14:0 Pe) [cytosol] | several | - | PLA2G4B | -
PEDH161_HSPLA2No1: Formation of 1-Hexadecenoylglycerophosphoethanolamine (C16:1 Pe, Delta 9) by Phospholipase A2 (No1) | 1.32749e-08 prot_Q9NZ20 [extracellular] + pmet_PEDH161_HSPLA2 [cytosol] -> H+ [cytosol] + R Total 2 Position [cytosol] + 1-Hexadecenoylglycerophosphoethanolamine (C16:1 Pe, Delta 9) [cytosol] | several | - | PLA2G3 | -
PEDH161_HSPLA2No2: Formation of 1-Hexadecenoylglycerophosphoethanolamine (C16:1 Pe, Delta 9) by Phospholipase A2 (No2) | 1.32749e-08 prot_P47712 [extracellular] + pmet_PEDH161_HSPLA2 [cytosol] -> H+ [cytosol] + R Total 2 Position [cytosol] + 1-Hexadecenoylglycerophosphoethanolamine (C16:1 Pe, Delta 9) [cytosol] | several | - | PLA2G4A | -
PEDH161_HSPLA2No3: Formation of 1-Hexadecenoylglycerophosphoethanolamine (C16:1 Pe, Delta 9) by Phospholipase A2 (No3) | 1.32749e-08 prot_Q9BZM1 [extracellular] + pmet_PEDH161_HSPLA2 [cytosol] -> H+ [cytosol] + R Total 2 Position [cytosol] + 1-Hexadecenoylglycerophosphoethanolamine (C16:1 Pe, Delta 9) [cytosol] | several | - | PLA2G12A | -
PEDH161_HSPLA2No4: Formation of 1-Hexadecenoylglycerophosphoethanolamine (C16:1 Pe, Delta 9) by Phospholipase A2 (No4) | 1.32749e-08 prot_P39877 [extracellular] + pmet_PEDH161_HSPLA2 [cytosol] -> H+ [cytosol] + R Total 2 Position [cytosol] + 1-Hexadecenoylglycerophosphoethanolamine (C16:1 Pe, Delta 9) [cytosol] | several | - | PLA2G5 | -
PEDH161_HSPLA2No5: Formation of 1-Hexadecenoylglycerophosphoethanolamine (C16:1 Pe, Delta 9) by Phospholipase A2 (No5) | 1.32749e-08 prot_Q9BZM2 [extracellular] + pmet_PEDH161_HSPLA2 [cytosol] -> H+ [cytosol] + R Total 2 Position [cytosol] + 1-Hexadecenoylglycerophosphoethanolamine (C16:1 Pe, Delta 9) [cytosol] | several | - | PLA2G2F | -
PEDH161_HSPLA2No6: Formation of 1-Hexadecenoylglycerophosphoethanolamine (C16:1 Pe, Delta 9) by Phospholipase A2 (No6) | 1.32749e-08 prot_O60733 [extracellular] + pmet_PEDH161_HSPLA2 [cytosol] -> H+ [cytosol] + R Total 2 Position [cytosol] + 1-Hexadecenoylglycerophosphoethanolamine (C16:1 Pe, Delta 9) [cytosol] | several | - | PLA2G6 | -
PEDH161_HSPLA2No7: Formation of 1-Hexadecenoylglycerophosphoethanolamine (C16:1 Pe, Delta 9) by Phospholipase A2 (No7) | 1.32749e-08 prot_Q3MJ16 [extracellular] + pmet_PEDH161_HSPLA2 [cytosol] -> H+ [cytosol] + R Total 2 Position [cytosol] + 1-Hexadecenoylglycerophosphoethanolamine (C16:1 Pe, Delta 9) [cytosol] | several | - | PLA2G4E | -
PEDH161_HSPLA2No8: Formation of 1-Hexadecenoylglycerophosphoethanolamine (C16:1 Pe, Delta 9) by Phospholipase A2 (No8) | 1.32749e-08 prot_P14555 [extracellular] + pmet_PEDH161_HSPLA2 [cytosol] -> H+ [cytosol] + R Total 2 Position [cytosol] + 1-Hexadecenoylglycerophosphoethanolamine (C16:1 Pe, Delta 9) [cytosol] | several | - | PLA2G2A | -
PEDH161_HSPLA2No9: Formation of 1-Hexadecenoylglycerophosphoethanolamine (C16:1 Pe, Delta 9) by Phospholipase A2 (No9) | 1.32749e-08 prot_P0C869 [extracellular] + pmet_PEDH161_HSPLA2 [cytosol] -> H+ [cytosol] + R Total 2 Position [cytosol] + 1-Hexadecenoylglycerophosphoethanolamine (C16:1 Pe, Delta 9) [cytosol] | several | - | PLA2G4B | -
PEDH13_HSPLA2No1: Formation of 1-Tridecanoylglycerophosphoethanolamine (C13:0 Pe) by Phospholipase A2 (No1) | 1.32749e-08 prot_Q9NZ20 [extracellular] + pmet_PEDH13_HSPLA2 [cytosol] -> H+ [cytosol] + R Total 2 Position [cytosol] + 1-Tridecanoylglycerophosphoethanolamine (C13:0 Pe) [cytosol] | several | - | PLA2G3 | -